One subsystem of Bacillota_E_sp_3 (MetabioinfomicsLab/Sanguineti_2025_code), a genome-scale metabolic model of an organism or community that the file does not name: 10 reactions and 9 genes.

1. ATP phosphohydrolase (protein-secreting), EC 3.6.3.3
   H2O + ATP → ADP + Phosphate + H+  (cytosol)
   Genes: mca_mca_bin_173119_contig_53402_1796_51 or mca_mca_bin_173119_contig_95932_2200_1274

2. Cytosine aminohydrolase, EC 3.5.4.1
   H2O + H+ + Cytosine → NH3 + Uracil  (cytosol)
   Genes: mca_mca_bin_173119_contig_155851_9_1271

3. 5-Methylcytosine aminohydrolase, EC 3.5.4.1
   H2O + H+ + 5-Methylcytosine → NH3 + Thymine  (cytosol)
   Genes: mca_mca_bin_173119_contig_155851_9_1271

4. (S)-Dihydroorotate amidohydrolase, EC 3.5.2.3
   H2O + S-Dihydroorotate ⇌ H+ + N-Carbamoyl-L-aspartate  (cytosol)
   Genes: mca_mca_bin_173119_contig_108148_2048_3211 or mca_mca_bin_173119_contig_115578_273_1841 or mca_mca_bin_173119_contig_115779_1795_356 or mca_mca_bin_173119_contig_126590_955_2

5. Creatinine iminohydrolase, EC 3.5.4.1
   H2O + H+ + Creatinine → NH3 + N-Methylhydantoin  (cytosol)
   Genes: mca_mca_bin_173119_contig_155851_9_1271

6. 5,10-methylenetetrahydrofolate,NADPH:dUMP C-methyltransferase, EC 2.1.1.148
   5-10-Methylenetetrahydrofolate + dUMP + FADH2 → H+ + Tetrahydrofolate + FAD + dTMP  (cytosol)
   Genes: mca_mca_bin_173119_contig_51403_105_920

7. (S)-dihydroorotate:quinone oxidoreductase, EC 1.3.98.1, 1.3.3.1
   S-Dihydroorotate + Ubiquinone-8 → Orotate + Ubiquinol-8  (cytosol)
   Genes: mca_mca_bin_173119_contig_93353_1381_476

8. dihydroorotic acid (menaquinone-8), EC 1.3.98.1, 1.3.3.1
   S-Dihydroorotate + Menaquinone 8 → Orotate + Menaquinol 8  (cytosol)
   Genes: mca_mca_bin_173119_contig_93353_1381_476

9. Fumarate dependent DHORD, EC 1.3.98.1, 1.3.3.1
   Fumarate + S-Dihydroorotate → Succinate + Orotate  (cytosol)
   Genes: mca_mca_bin_173119_contig_93353_1381_476

10. Dihydroorotate dehydrogenase, EC 1.3.98.1, 1.3.3.1
   O2 + S-Dihydroorotate → H2O2 + Orotate  (cytosol)
   Genes: mca_mca_bin_173119_contig_93353_1381_476

Subsystem: map00240